One subsystem of SRR22360821_bin.11 (ParkinsonLab/Chicken_microbiome), a genome-scale metabolic model of an organism or community that the file does not name: 64 reactions and 5 genes.

1. Butanoate:CoA ligase (AMP-forming), EC 6.2.1.2, 6.2.1.3
   ATP + CoA + Butyrate -> H+ + PPi + AMP + Butyryl-CoA  (cytosol)
   Genes: k141_83439_4076_2406

2. Palmitate:CoA ligase (AMP-forming), EC 6.2.1.2, 6.2.1.3
   ATP + CoA + Palmitate -> H+ + PPi + AMP + Palmitoyl-CoA  (cytosol)
   Genes: k141_83439_4076_2406

3. FACOAL140(ISO), EC 6.2.1.2, 6.2.1.3
   ATP + CoA + fa1 -> PPi + AMP + fa1coa  (cytosol)
   Genes: k141_83439_4076_2406

4. FACOAL150(anteiso), EC 6.2.1.2, 6.2.1.3
   ATP + CoA + fa4 -> PPi + AMP + fa4coa  (cytosol)
   Genes: k141_83439_4076_2406

5. FACOAL150(ISO), EC 6.2.1.2, 6.2.1.3
   ATP + CoA + fa3 -> PPi + AMP + fa3coa  (cytosol)
   Genes: k141_83439_4076_2406

6. FACOAL160(ISO), EC 6.2.1.2, 6.2.1.3
   ATP + CoA + fa6 -> PPi + AMP + fa6coa  (cytosol)
   Genes: k141_83439_4076_2406

7. FACOAL170(anteiso), EC 6.2.1.2, 6.2.1.3
   ATP + CoA + fa12 -> PPi + AMP + fa12coa  (cytosol)
   Genes: k141_83439_4076_2406

8. FACOAL170(ISO), EC 6.2.1.2, 6.2.1.3
   ATP + CoA + fa11 -> PPi + AMP + fa11coa  (cytosol)
   Genes: k141_83439_4076_2406

9. (3R)-3-Hydroxypalmitoyl-[acyl-carrier-protein]:NADP+ oxidoreductase, EC 1.1.1.100
   NADP + R-3-hydroxypalmitoyl-acyl-carrierprotein- <-> H+ + NADPH + 3-oxohexadecanoyl-acp  (cytosol)
   Genes: k141_39341_891_160

10. (3R)-3-Hydroxyhexanoyl-[acyl-carrier-protein]:NADP+ oxidoreductase, EC 1.1.1.100
   NADP + D-3-Hydroxyhexanoyl-[acp] <-> H+ + NADPH + 3-Oxohexanoyl-[acp]  (cytosol)
   Genes: k141_39341_891_160

11. (3R)-3-Hydroxybutanoyl-[acyl-carrier protein]:NADP+ oxidoreductase, EC 1.1.1.100
   NADP + (R)-3-Hydroxybutanoyl-[acyl-carrier protein] <-> H+ + NADPH + Acetoacetyl-ACP  (cytosol)
   Genes: k141_39341_891_160

12. (3R)-3-Hydroxydodecanoyl-[acyl-carrier-protein]:NADP+ oxidoreductase, EC 1.1.1.100
   NADP + D-3-Hydroxydodecanoyl-[acp] <-> H+ + NADPH + 3-oxododecanoyl-acp  (cytosol)
   Genes: k141_39341_891_160

13. (3R)-3-Hydroxyoctanoyl-[acyl-carrier-protein]:NADP+ oxidoreductase, EC 1.1.1.100
   NADP + (R)-3-Hydroxyoctanoyl-[acyl-carrier protein] <-> H+ + NADPH + 3-oxooctanoyl-acp  (cytosol)
   Genes: k141_39341_891_160

14. (3R)-3-Hydroxytetradecanoyl-[acyl-carrier-protein]:NADP+ oxidoreductase, EC 1.1.1.100
   NADP + HMA <-> H+ + NADPH + 3-oxotetradecanoyl-acp  (cytosol)
   Genes: k141_39341_891_160

15. Octanoyl-[acyl-carrier protein]:malonyl-[acyl-carrier-protein] C-acyltransferase (decarboxylating), EC 2.3.1.179, 2.3.1.41
   H+ + Octanoyl-ACP + Malonyl-acyl-carrierprotein- -> CO2 + 3-oxodecanoyl-acp + ACP  (cytosol)
   Genes: k141_2676_1629_709 or k141_70508_1980_1039

16. (3R)-3-Hydroxydecanoyl-[acyl-carrier-protein]:NADP+ oxidoreductase, EC 1.1.1.100
   H+ + NADPH + 3-oxodecanoyl-acp -> NADP + (R)-3-Hydroxydecanoyl-[acyl-carrier protein]  (cytosol)
   Genes: k141_39341_891_160

17. Tetradecanoyl-[acyl-carrier protein]:malonyl-[acyl-carrier-protein] C-acyltransferase (decarboxylating), EC 2.3.1.179, 2.3.1.41
   H+ + Myristoyl-ACP + Malonyl-acyl-carrierprotein- -> CO2 + 3-oxohexadecanoyl-acp + ACP  (cytosol)
   Genes: k141_2676_1629_709 or k141_70508_1980_1039

18. dodecanoyl-[acyl-carrier-protein]:malonyl-[acyl-carrier-protein] C-acyltransferase (decarboxylating), EC 2.3.1.179, 2.3.1.41
   H+ + Dodecanoyl-ACP + Malonyl-acyl-carrierprotein- -> CO2 + 3-oxotetradecanoyl-acp + ACP  (cytosol)
   Genes: k141_2676_1629_709 or k141_70508_1980_1039

19. butyryl-[acyl-carrier protein]:malonyl-[acyl-carrier-protein] C-acyltransferase (decarboxylating), EC 2.3.1.179, 2.3.1.41
   H+ + Butyryl-ACP + Malonyl-acyl-carrierprotein- -> CO2 + 3-Oxohexanoyl-[acp] + ACP  (cytosol)
   Genes: k141_2676_1629_709 or k141_70508_1980_1039

20. Decanoyl-[acyl-carrier protein]:malonyl-[acyl-carrier-protein] C-acyltransferase (decarboxylating), EC 2.3.1.179, 2.3.1.41
   H+ + Decanoyl-ACP + Malonyl-acyl-carrierprotein- -> CO2 + 3-oxododecanoyl-acp + ACP  (cytosol)
   Genes: k141_2676_1629_709 or k141_70508_1980_1039

21. hexanoyl-[acyl-carrier protein]:malonyl-[acyl-carrier-protein] C-acyltransferase (decarboxylating), EC 2.3.1.179, 2.3.1.41
   H+ + Hexanoyl-ACP + Malonyl-acyl-carrierprotein- -> CO2 + 3-oxooctanoyl-acp + ACP  (cytosol)
   Genes: k141_2676_1629_709 or k141_70508_1980_1039

22. acyl-coenzyme A ligase, EC 6.2.1.2, 6.2.1.3
   ATP + CoA + Myristic acid -> H+ + PPi + AMP + Myristoyl-CoA  (cytosol)
   Genes: k141_83439_4076_2406

23. Dodecanoyl-[acyl-carrier-protein] hydrolase, EC 3.1.2.21
   H2O + Dodecanoyl-ACP -> H+ + ACP + ddca  (cytosol)
   Genes: k141_88287_3381_1126

24. acyl-coenzyme A ligase, EC 6.2.1.2, 6.2.1.3
   ATP + CoA + ddca -> H+ + PPi + AMP + Lauroyl-CoA  (cytosol)
   Genes: k141_83439_4076_2406

25. 3-oxoacyl-[acyl-carrier-protein] synthase (n-C12:1), EC 2.3.1.179, 2.3.1.41
   H+ + Malonyl-acyl-carrierprotein- + cis-dec-3-enoyl-[acyl-carrier protein] -> CO2 + ACP + 3-oxo-cis-dodec-5-enoyl-[acyl-carrier protein]  (cytosol)
   Genes: k141_2676_1629_709

26. 3-oxoacyl-[acyl-carrier-protein] reductase (n-C12:1), EC 1.1.1.100
   H+ + NADPH + 3-oxo-cis-dodec-5-enoyl-[acyl-carrier protein] <-> NADP + (R)-3-hydroxy-cis-dodec-5-enoyl-[acyl-carrier protein]  (cytosol)
   Genes: k141_39341_891_160

27. 3-oxoacyl-[acyl-carrier-protein] synthase (n-C14:1), EC 2.3.1.179, 2.3.1.41
   H+ + Malonyl-acyl-carrierprotein- + cis-dodec-5-enoyl-[acyl-carrier protein] -> CO2 + ACP + 3-oxo-cis-myristol-7-eoyl-[acyl-carrier protein]  (cytosol)
   Genes: k141_2676_1629_709

28. 3-oxoacyl-[acyl-carrier-protein] reductase (n-C14:1), EC 1.1.1.100
   H+ + NADPH + 3-oxo-cis-myristol-7-eoyl-[acyl-carrier protein] <-> NADP + (R)-3-hydroxy-cis-myristol-7-eoyl-[acyl-carrier protein]  (cytosol)
   Genes: k141_39341_891_160

29. 3-oxoacyl-[acyl-carrier-protein] synthase (n-C16:1), EC 2.3.1.179, 2.3.1.41
   H+ + Malonyl-acyl-carrierprotein- + Tetradecenoyl-ACP -> CO2 + ACP + 3-oxo-cis-palm-9-eoyl-[acyl-carrier protein]  (cytosol)
   Genes: k141_2676_1629_709

30. 3-oxoacyl-[acyl-carrier-protein] reductase (n-C16:1), EC 1.1.1.100
   H+ + NADPH + 3-oxo-cis-palm-9-eoyl-[acyl-carrier protein] <-> NADP + (R)-3-hydroxy-cis-palm-9-eoyl-[acyl-carrier protein]  (cytosol)
   Genes: k141_39341_891_160

31. 3-oxoacyl-[acyl-carrier-protein] synthase (n-C18:0), EC 2.3.1.179, 2.3.1.41
   H+ + Malonyl-acyl-carrierprotein- + Palmitoyl-ACP -> CO2 + ACP + 3-Oxooctadecanoyl-[acyl-carrier protein]  (cytosol)
   Genes: k141_2676_1629_709

32. 3-oxoacyl-[acyl-carrier-protein] reductase (n-C18:0), EC 1.1.1.100
   H+ + NADPH + 3-Oxooctadecanoyl-[acyl-carrier protein] <-> NADP + R-3-Hydroxyoctadecanoyl-acyl-carrierprotein-  (cytosol)
   Genes: k141_39341_891_160

33. 3-oxoacyl-[acyl-carrier-protein] synthase (n-C18:1), EC 2.3.1.179, 2.3.1.41
   H+ + Malonyl-acyl-carrierprotein- + Hexadecenoyl-ACP -> CO2 + ACP + 3-oxo-cis-vacc-11-enoyl-[acyl-carrier protein]  (cytosol)
   Genes: k141_2676_1629_709

34. 3-oxoacyl-[acyl-carrier-protein] reductase (n-C18:1), EC 1.1.1.100
   H+ + NADPH + 3-oxo-cis-vacc-11-enoyl-[acyl-carrier protein] <-> NADP + (R)-3-hydroxy-cis-vacc-11-enoyl-[acyl-carrier protein]  (cytosol)
   Genes: k141_39341_891_160

35. fatty-acid-CoA ligase (decanoate transport via vectoral Co-A coupling), EC 6.2.1.2, 6.2.1.3
   ATP [cytosol] + CoA [cytosol] + H+ [extracellular space] + Decanoate [extracellular space] -> 2 H+ [cytosol] + PPi [cytosol] + AMP [cytosol] + Decanoyl-CoA [cytosol]
   Genes: k141_83439_4076_2406

36. fatty-acid-CoA ligase (dodecanoate transport via vectoral Co-A coupling), EC 6.2.1.2, 6.2.1.3
   ATP [cytosol] + CoA [cytosol] + H+ [extracellular space] + ddca [extracellular space] -> 2 H+ [cytosol] + PPi [cytosol] + AMP [cytosol] + Lauroyl-CoA [cytosol]
   Genes: k141_83439_4076_2406

37. fatty-acid-CoA ligase (tetradecanoate transport via vectoral Co-A coupling), EC 6.2.1.2, 6.2.1.3
   ATP [cytosol] + CoA [cytosol] + H+ [extracellular space] + Myristic acid [extracellular space] -> 2 H+ [cytosol] + PPi [cytosol] + AMP [cytosol] + Myristoyl-CoA [cytosol]
   Genes: k141_83439_4076_2406

38. fatty-acid-CoA ligase (tetradecenoate transport via vectoral Co-A coupling), EC 6.2.1.2, 6.2.1.3
   ATP [cytosol] + CoA [cytosol] + H+ [extracellular space] + tetradecenoate [extracellular space] -> H+ [cytosol] + PPi [cytosol] + AMP [cytosol] + Tetradecenoyl-CoA [cytosol]
   Genes: k141_83439_4076_2406

39. fatty-acid-CoA ligase (hexadecanoate transport via vectoral Co-A coupling), EC 6.2.1.2, 6.2.1.3
   ATP [cytosol] + CoA [cytosol] + H+ [extracellular space] + Palmitate [extracellular space] -> 2 H+ [cytosol] + PPi [cytosol] + AMP [cytosol] + Palmitoyl-CoA [cytosol]
   Genes: k141_83439_4076_2406

40. fatty-acid-CoA ligase (hexadecenoate transport via vectoral Co-A coupling), EC 6.2.1.2, 6.2.1.3
   ATP [cytosol] + CoA [cytosol] + H+ [extracellular space] + hexadecenoate [extracellular space] -> H+ [cytosol] + PPi [cytosol] + AMP [cytosol] + Hexadecenoyl-CoA [cytosol]
   Genes: k141_83439_4076_2406

41. fatty-acid-CoA ligase (octadecanoate transport via vectoral Co-A coupling), EC 6.2.1.2, 6.2.1.3
   ATP [cytosol] + CoA [cytosol] + H+ [extracellular space] + ocdca [extracellular space] -> 2 H+ [cytosol] + PPi [cytosol] + AMP [cytosol] + strcoa [cytosol]
   Genes: k141_83439_4076_2406

42. fatty-acid-CoA ligase (octadecenoate transport via vectoral Co-A coupling), EC 6.2.1.2, 6.2.1.3
   ATP [cytosol] + CoA [cytosol] + H+ [extracellular space] + octadecenoate [extracellular space] -> H+ [cytosol] + PPi [cytosol] + AMP [cytosol] + Octadecenoyl-CoA [cytosol]
   Genes: k141_83439_4076_2406

43. fatty-acid-CoA ligase (hexanoate transport via vectoral Co-A coupling), EC 6.2.1.2, 6.2.1.3
   ATP [cytosol] + CoA [cytosol] + H+ [extracellular space] + Hexanoate [extracellular space] -> 2 H+ [cytosol] + PPi [cytosol] + AMP [cytosol] + Hexanoyl-CoA [cytosol]
   Genes: k141_83439_4076_2406

44. fatty-acid-CoA ligase (octanoate transport via vectoral Co-A coupling), EC 6.2.1.2, 6.2.1.3
   ATP [cytosol] + CoA [cytosol] + H+ [extracellular space] + octanoate [extracellular space] -> 2 H+ [cytosol] + PPi [cytosol] + AMP [cytosol] + Octanoyl-CoA [cytosol]
   Genes: k141_83439_4076_2406

45. octanoyl-CoA ligase, EC 6.2.1.2, 6.2.1.3
   ATP + CoA + octanoate -> H+ + PPi + AMP + Octanoyl-CoA  (cytosol)
   Genes: k141_83439_4076_2406

46. fatty-acid--CoA ligase (octadecynoate), EC 6.2.1.2, 6.2.1.3
   ATP + CoA + octadecynoate -> PPi + AMP + Octadecynoyl-CoA  (cytosol)
   Genes: k141_83439_4076_2406

47. acyl-coenzyme A ligase, EC 6.2.1.2, 6.2.1.3
   ATP + CoA + ocdca -> H+ + PPi + AMP + strcoa  (cytosol)
   Genes: k141_83439_4076_2406

48. fatty-acid--CoA ligase (decanoate), peroxisomal, EC 6.2.1.2, 6.2.1.3
   ATP + CoA + Decanoate -> H+ + PPi + AMP + Decanoyl-CoA  (cytosol)
   Genes: k141_83439_4076_2406

49. fatty-acid--CoA ligase (Iso-C16:1), EC 6.2.1.2, 6.2.1.3
   ATP + CoA + Fatty acid (Iso-C16:1) <-> H+ + PPi + AMP + Iso-C16:1 CoA  (cytosol)
   Genes: k141_83439_4076_2406

50. fatty-acid--CoA ligase (anteiso-C17:1), EC 6.2.1.2, 6.2.1.3
   ATP + CoA + Fatty acid (Anteiso-C17:1) <-> H+ + PPi + AMP + Anteiso-C17:1 CoA  (cytosol)
   Genes: k141_83439_4076_2406

51. fatty-acid--CoA ligase (Iso-C17:1), EC 6.2.1.2, 6.2.1.3
   ATP + CoA + Fatty acid (Iso-C17:1) <-> H+ + PPi + AMP + Iso-C17:1 CoA  (cytosol)
   Genes: k141_83439_4076_2406

52. fatty-acid--CoA ligase (Iso-C14:0), EC 6.2.1.2, 6.2.1.3
   ATP + CoA + fa1 -> PPi + AMP + Iso-C14:0 CoA  (cytosol)
   Genes: k141_83439_4076_2406

53. fatty-acid--CoA ligase (anteiso-C15:0), EC 6.2.1.2, 6.2.1.3
   ATP + CoA + fa4 -> PPi + AMP + Anteiso-C15:0 CoA  (cytosol)
   Genes: k141_83439_4076_2406

54. fatty-acid--CoA ligase (Iso-C15:0), EC 6.2.1.2, 6.2.1.3
   ATP + CoA + fa3 -> PPi + AMP + Iso-C15:0 CoA  (cytosol)
   Genes: k141_83439_4076_2406

55. fatty-acid--CoA ligase (Iso-C16:0), EC 6.2.1.2, 6.2.1.3
   ATP + CoA + fa6 -> PPi + AMP + Iso-C16:0 CoA  (cytosol)
   Genes: k141_83439_4076_2406

56. fatty-acid--CoA ligase (Iso-C17:0), EC 6.2.1.2, 6.2.1.3
   ATP + CoA + fa11 -> PPi + AMP + Iso-C17:0 CoA  (cytosol)
   Genes: k141_83439_4076_2406

57. acyl coa transferase (c18:1(c9)), EC 6.2.1.2, 6.2.1.3
   ATP + CoA + Oleate -> H+ + PPi + AMP + cis-octadec-9-enoyl-coa  (cytosol)
   Genes: k141_83439_4076_2406

58. b-ketoacyl synthetase (Iso-C14:0), EC 2.3.1.179, 2.3.1.41
   12 H+ + 8 NADPH + 4 Malonyl-acyl-carrierprotein- + Iso-C6:0 ACP -> 4 CO2 + 4 H2O + 8 NADP + 4 ACP + Iso-C14:0 ACP  (cytosol)
   Genes: k141_2676_1629_709

59. b-ketoacyl synthetase (Iso-C15:0), EC 2.3.1.179, 2.3.1.41
   12 H+ + 8 NADPH + 4 Malonyl-acyl-carrierprotein- + Iso-C7:0 ACP -> 4 CO2 + 4 H2O + 8 NADP + 4 ACP + iso-C15:0 ACP  (cytosol)
   Genes: k141_2676_1629_709

60. b-ketoacyl synthetase (C15:0), EC 2.3.1.179, 2.3.1.41
   15 H+ + 10 NADPH + 5 Malonyl-acyl-carrierprotein- + Fatty Acid (n-C5:0 ACP) -> 5 CO2 + 5 H2O + 10 NADP + 5 ACP + pentadecanoyl-ACP (n-C15:0ACP)  (cytosol)
   Genes: k141_2676_1629_709

61. b-ketoacyl synthetase (Iso-C16:0), EC 2.3.1.179, 2.3.1.41
   15 H+ + 10 NADPH + 5 Malonyl-acyl-carrierprotein- + Iso-C6:0 ACP -> 5 CO2 + 5 H2O + 10 NADP + 5 ACP + Iso-C16:0 ACP  (cytosol)
   Genes: k141_2676_1629_709

62. b-ketoacyl synthetase (C17:0), EC 2.3.1.179, 2.3.1.41
   18 H+ + 12 NADPH + 6 Malonyl-acyl-carrierprotein- + Fatty Acid (n-C5:0 ACP) -> 6 CO2 + 6 H2O + 12 NADP + 6 ACP + heptadecanoyl-ACP (n-C17:0ACP)  (cytosol)
   Genes: k141_2676_1629_709

63. MALONYL-ACPDECARBOX-RXN, EC 2.3.1.179, 2.3.1.41
   H+ + Malonyl-acyl-carrierprotein- -> CO2 + Acetyl-ACP  (cytosol)
   Genes: k141_2676_1629_709

64. Acyl-[acyl-carrier-protein]:malonyl-[acyl-carrier-protein] C-acyltransferase (decarboxylating), EC 2.3.1.179, 2.3.1.41
   H+ + Malonyl-acyl-carrierprotein- + Acetyl-ACP -> CO2 + Acetoacetyl-ACP + ACP  (cytosol)
   Genes: k141_2676_1629_709 or k141_70508_1980_1039

Subsystem: PWY-8279